Aromatic Compounds Degradation, B Ketoadipate pathway in an organism or community that the file does not name
Subsystem of CP024478 (sDiegoMart/coralme), a genome-scale metabolic model of an organism or community that the file does not name. It holds 12 reactions and 17 genes.
The model file names no subsystems; reactions are grouped by the subsystem or pathway that their identifiers have in BiGG, VMH, KEGG or MetaCyc, so a group may be only a fragment of its pathway.

1. 4 hydroxybenzoate NADPHoxygen oxidoreductase  3 hydroxylating, EC 1.14.13.2, 1.14.13.33
   O2 + H+ + NADPH + 4-Hydroxybenzoate -> H2O + NADP+ + 3,4-Dihydroxybenzoate  (cytosol)
   Genes: G_PA14_03050

2. Protocatechuate 3 4 dioxygenase, EC 1.13.11.3
   O2 + 3,4-Dihydroxybenzoate -> 2 H+ + Cis,cis-Butadiene-1,2,4-tricarboxylate  (cytosol)
   Genes: G_PA14_01900 and G_PA14_01910

3. 3 carboxy cis cis muconate cycloisomerase, EC 5.5.1.2
   H+ + Cis,cis-Butadiene-1,2,4-tricarboxylate -> 4-Carboxymuconolactone  (cytosol)
   Genes: G_PA14_02830

4. 4-CARBOXYMUCONOLACTONE-DECARBOXYLASE-RXN, EC 4.1.1.44
   H+ + 4-Carboxymuconolactone -> CO2 + 5-Oxo-4,5-dihydrofuran-2-acetate  (cytosol)
   Genes: G_PA14_02850 or G_PA14_58220

5. Mucolactone isomerase, EC 5.3.3.4
   Mucolactone <-> 5-Oxo-4,5-dihydrofuran-2-acetate  (cytosol)
   Genes: G_PA14_32230

6. 3-oxoadipate enol-lactone hydrolase, EC 3.1.1.24
   H2O + 5-Oxo-4,5-dihydrofuran-2-acetate -> H+ + 3-Oxoadipate  (cytosol)
   Genes: G_PA14_02840

7. 3-oxoadipate CoA-transferase, EC 2.8.3.6, 2.8.3.5
   Succinyl-CoA + 3-Oxoadipate -> 3-Oxoadipyl-CoA + Succinate  (cytosol)
   Genes: G_PA14_38660 and G_PA14_38640

8. Benzoate 1,2-dioxygenase, EC 1.14.12.10, 1.14.12.-, 1.18.1.-
   O2 + H+ + NADH + Benzoate -> NAD+ + Cis-1,2-Dihydroxycyclohexa-3,5-diene-1-carboxylate  (cytosol)
   Genes: G_PA14_32080 and G_PA14_32100 and G_PA14_32110

9. 1,2-dihydrodihydroxybenzoate dehydrogenase, EC 1.3.1.25, 1.3.1.-
   NAD+ + Cis-1,2-Dihydroxycyclohexa-3,5-diene-1-carboxylate -> NADH + CO2 + Catechol  (cytosol)
   Genes: G_PA14_32130

10. Catechol 1,2-dioxygenase;, EC 1.13.11.1
   O2 + Catechol -> 2 H+ + Cis,cis-Muconate  (cytosol)
   Genes: G_PA14_32240

11. Muconate cycloisomerase, EC 5.5.1.1
   H+ + Cis,cis-Muconate <-> Mucolactone  (cytosol)
   Genes: G_PA14_32220

12. Dehydroshikimate dehydratase, EC 4.2.1.118, 1.13.11.27
   3-Dehydroshikimate -> H2O + 3,4-Dihydroxybenzoate  (cytosol)
   Genes: G_PA14_03000

Genes: G_PA14_02850, G_PA14_58220, G_PA14_03050, G_PA14_32080, G_PA14_32100, G_PA14_32110, G_PA14_32130, G_PA14_32240, G_PA14_03000, G_PA14_32220, G_PA14_02830, G_PA14_32230, G_PA14_02840, G_PA14_01900, G_PA14_01910, G_PA14_38660, G_PA14_38640